Cardiolipin Biosynthesis CL(i-14:0/i-16:0/i-24:0/a-17:0) (SMP0063264, PW064223)

Organism: Homo sapiens
Category: Disease

Steps:
1. NADH + Dihydroxyacetone phosphate + Hydrogen Ion => NAD + Glycerol 3-phosphate; catalyst: Glycerol-3-phosphate dehydrogenase [NAD(+)], cytoplasmic (GPD1)
2. Isotetradecanoyl-CoA + Glycerol 3-phosphate => Coenzyme A + LPA(i-14:0/0:0); catalyst: Glycerol-3-phosphate acyltransferase 1, mitochondrial (GPAM)
3. LPA(i-14:0/0:0) + Isohexadecanoyl-CoA => Coenzyme A + PA(i-14:0/i-16:0); catalyst: 1-acyl-sn-glycerol-3-phosphate acyltransferase epsilon (AGPAT5)
4. Cytidine triphosphate + PA(i-14:0/i-16:0) => CDP-DG(i-14:0/i-16:0) + Pyrophosphate; catalyst: Phosphatidate cytidylyltransferase 2 (CDS2); EC 2.7.7.41
5. CDP-DG(i-14:0/i-16:0) + Glycerol 3-phosphate => Cytidine monophosphate + PGP(i-14:0/i-16:0); catalyst: CDP-diacylglycerol--glycerol-3-phosphate 3-phosphatidyltransferase, mitochondrial (PGS1); EC 2.7.8.5
6. Water + PGP(i-14:0/i-16:0) => PG(i-14:0/i-16:0) + Phosphate; catalyst: Phosphatidylglycerophosphatase and protein-tyrosine phosphatase 1 (PTPMT1)
7. CDP-DG(i-24:0/a-17:0) + PG(i-14:0/i-16:0) => Cytidine monophosphate + CL(i-14:0/i-16:0/i-24:0/a-17:0); catalyst: Cardiolipin synthase (CRLS1)

Linked pathways:
Glycolysis via Dihydroxyacetone phosphate

Proteins:
Phosphatidate cytidylyltransferase 2 (CDS2, O95674); Cardiolipin synthase (CRLS1, Q9UJA2); CDP-diacylglycerol--glycerol-3-phosphate 3-phosphatidyltransferase, mitochondrial (PGS1, Q32NB8); Glycerol-3-phosphate acyltransferase 1, mitochondrial (GPAM, Q9HCL2); Glycerol-3-phosphate dehydrogenase [NAD(+)], cytoplasmic (GPD1, P21695); Phosphatidylglycerophosphatase and protein-tyrosine phosphatase 1 (PTPMT1, Q8WUK0); 1-acyl-sn-glycerol-3-phosphate acyltransferase epsilon (AGPAT5, Q9NUQ2)

Metabolites:
CDP-DG(i-14:0/i-16:0); CDP-DG(i-24:0/a-17:0); CL(i-14:0/i-16:0/i-24:0/a-17:0); Coenzyme A; Cytidine monophosphate; Cytidine triphosphate; Dihydroxyacetone phosphate; Glycerol 3-phosphate; Hydrogen Ion; Isohexadecanoyl-CoA; Isotetradecanoyl-CoA; LPA(i-14:0/0:0); NAD; NADH; PA(i-14:0/i-16:0); PG(i-14:0/i-16:0); PGP(i-14:0/i-16:0); Phosphate; Pyrophosphate; Water

Summary:
Cardiolipin (CL) is an important component of the inner mitochondrial membrane where it constitutes about 20% of the total lipid composition. It is essential for the optimal function of numerous enzymes that are involved in mitochondrial energy metabolism. (Wikipedia) Cardiolipin biosynthesis occurs mainly in the mitochondria, but there also exists an alternative synthesis route for CDP-diacylglycerol that takes place in the endoplasmic reticulum. This second route may supplement this pathway. All membrane-localized enzymes are coloured dark green in the image. First, dihydroxyacetone phosphate (or glycerone phosphate) from glycolysis is used by the cytosolic enzyme glycerol-3-phosphate dehydrogenase [NAD(+)] to synthesize sn-glycerol 3-phosphate. Second, the mitochondrial outer membrane enzyme glycerol-3-phosphate acyltransferase esterifies an acyl-group to the sn-1 position of sn-glycerol 3-phosphate to form 1-acyl-sn-glycerol 3-phosphate (lysophosphatidic acid or LPA). Third, the enzyme 1-acyl-sn-glycerol-3-phosphate acyltransferase converts LPA into phosphatidic acid (PA or 1,2-diacyl-sn-glycerol 3-phosphate) by esterifying an acyl-group to the sn-2 position of the glycerol backbone. PA is then transferred to the inner mitochondrial membrane to continue cardiolipin synthesis. Fourth, magnesium-dependent phosphatidate cytidylyltransferase catalyzes the conversion of PA into CDP-diacylglycerol. Fifth, CDP-diacylglycerol--glycerol-3-phosphate 3-phosphatidyltransferase synthesizes phosphatidylglycerophosphate (PGP). Sixth, phosphatidylglycerophosphatase and protein-tyrosine phosphatase dephosphorylates PGP to form phosphatidylglycerol (PG). Last, cardiolipin synthase catalyzes the synthesis of cardiolipin by transferring a phosphatidyl group from a second CDP-diacylglycerol to PG. It requires a divalent metal cation cofactor. Newly synthesized cardiolipins undergo remodeling, a process carried out by the enzyme tafazzin. A mutated tafazzin gene disrupts this post-synthetic remodeling and causes Barth syndrome (BTHS), an X-linked human disease (PMID: 16973164). BTHS patients seem to lack acyl specificity and consequently, many potential cardiolipin species can exist (PMID: 16226238).

References:
PMID 16678169, PMID 21173190, PMID 22409430, PMID 18238778, PMID 16460752, PMID 24549054, PMID 7772607, PMID 14702039, PMID 17974005